A KEGG organism pathway
Organism: Clostridium sp. MF28 (Prokaryotes > Bacteria > Clostridia > Clostridium)
Projected from a reference pathway through KEGG orthologs, so not all of it need apply to this organism.
Only part of this genome's gene assignments is listed here.

Genes:
AXY43_15140: 50S ribosomal protein L30 [K02907]
rpmG (AXY43_14980): large subunit ribosomal protein L33 [K02913]
rpmJ (AXY43_15175): large subunit ribosomal protein L36 [K02919]
rplL (AXY43_15010): large subunit ribosomal protein L7/L12 [K02935]
AXY43_20935: 30S ribosomal protein S15 [K02956]
rpsP (AXY43_20780): small subunit ribosomal protein S16 [K02959]
AXY43_18925: 30S ribosomal protein S21 [K02970]

This pathway is Ribosome - Clostridium sp. MF28.
KEGG pathway clom03010
Class: Genetic Information Processing > Translation
